Biotin metabolism in Mitsuokella jalaludinii (metagenomic species pangenome msp_0359)
Subsystem of Gut microbiome atlas model msp_0359, a genome-scale metabolic model of Mitsuokella jalaludinii (metagenomic species pangenome msp_0359). It holds 4 reactions.
The model file names no subsystems; reactions are grouped by the subsystem or pathway that their identifiers have in BiGG, VMH, KEGG or MetaCyc, so a group may be only a fragment of its pathway.

- PPi + Biotinyl-5-AMP -> ATP + H+ + BIOT in the cytosol. Biotin:CoA ligase (AMP-forming) (EC 6.2.1.11, 6.3.4.9, 6.3.4.10, 6.3.4.11, 6.3.4.15), no gene assigned.
- ATP + CO2 + 7-8-Diaminononanoate -> ADP + Phosphate + 3 H+ + Dethiobiotin in the cytosol. 7,8-Diaminononanoate:carbon-dioxide cyclo-ligase (EC 6.3.3.3), no gene assigned.
- 7-8-Diaminononanoate + S-Adenosyl-4-methylthio-2-oxobutanoate -> S-Adenosyl-L-methionine + 8-Amino-7-oxononanoate in the cytosol. S-Adenosyl-L-methionine:8-amino-7-oxononanoate aminotransferase (EC 2.6.1.62), no gene assigned.
- Biotinyl-5-AMP + Apo-[carboxylase] -> AMP + Holo-[carboxylase] in the cytosol. Biotinyl-5'-AMP:apo-[carboxylase] ligase (AMP-forming) (EC 6.3.4.9, 6.3.4.10, 6.3.4.11, 6.3.4.15), no gene assigned.